One subsystem of 997_or_mb1_mdr_rdr_dp_mb2_lib_bz_fix (JorgeAEP/JorgeEspejel_MasterThesis), a genome-scale metabolic model of an organism or community that the file does not name: 7 reactions and 4 genes.
The model file names no subsystems; reactions are grouped by the subsystem or pathway that their identifiers have in BiGG, VMH, KEGG or MetaCyc, so a group may be only a fragment of its pathway.

- ATP + Ammonium + UTP → ADP + CTP + 2 H+ + Phosphate in the cytosol. CTP synthase  NH3 (EC 6.3.4.2), encoded by HOBPFJ_02455 or HOBPFJ_05064. Rhea 16597, 16598; KEGG R00571; MetaNetX MNXR96944.
- Cytidine + DGTP ⇌ CMP + DGDP + H+ in the cytosol. Cytidylate kinase (dCMP,dGTP), no gene assigned.
- Deoxyuridine + Phosphate ⇌ 2-Deoxy-D-ribose 1-phosphate + Uracil in the cytosol. Deoxyuridine phosphorylase, no gene assigned.
- Deoxyadenosine + Phosphate ⇌ 2-Deoxy-D-ribose 1-phosphate + Adenine in the cytosol. Purine-nucleoside phosphorylase (Deoxyadenosine), no gene assigned.
- Deoxyinosine + Phosphate ⇌ 2-Deoxy-D-ribose 1-phosphate + Hypoxanthine in the cytosol. Purine-nucleoside phosphorylase (Deoxyinosine), no gene assigned.
- 5-Methylcytosine + H2O + H+ → Ammonium + Thymine in the cytosol. 5-Methylcytosine aminohydrolase (EC 3.5.4.1), encoded by HOBPFJ_00302 or HOBPFJ_04853. Rhea 30759, 30760; KEGG R01411; MetaNetX MNXR101425.
- Cytidine + Phosphate ⇌ Cytosine + Alpha-D-Ribose 1-phosphate in the cytosol. Pyrimidine-nucleoside phosphorylase (cytosine), no gene assigned.

Subsystem: Nucleotide Metabolism